Cell Envelope Biosynthesis in Bacillus subtilis subsp. subtilis str. 168
Subsystem of hl2_transposed_filled_constrained (YahyaFarooqi/AntiGEM), a genome-scale metabolic model of Bacillus subtilis subsp. subtilis str. 168. It holds 17 reactions and 18 genes.
The model file names no subsystems; reactions are grouped by the subsystem or pathway that their identifiers have in BiGG, VMH, KEGG or MetaCyc, so a group may be only a fragment of its pathway.

reaction | equation | compartment | EC | gene rule | PMID
ALAALAr: D-alanine-D-alanine ligase (reversible) | 2 D-Alanine + ATP <-> ADP + D-Alanyl-D-alanine + H+ + Phosphate | cytosol | 6.3.2.4 | ddlA | -
UGMDDS: UDP-N-acetylmuramoyl-L-alanyl-D-glutamyl-meso-2,6-diaminopimeloyl-D-alanyl-D-alanine synthetase | D-Alanyl-D-alanine + ATP + UDP-N-acetylmuramoyl-L-alanyl-D-gamma-glutamyl-meso-2,6-diaminopimelate -> ADP + H+ + Phosphate + UDP-N-acetylmuramoyl-L-alanyl-D-glutamyl-meso-2,6-diaminopimeloyl-D-alanyl-D-alanine | cytosol | 6.3.2.10 | murF | -
PAPPT3: Phospho-N-acetylmuramoyl-pentapeptide-transferase (meso-2,6-diaminopimelate) | Undecaprenyl phosphate + UDP-N-acetylmuramoyl-L-alanyl-D-glutamyl-meso-2,6-diaminopimeloyl-D-alanyl-D-alanine -> Undecaprenyl-diphospho-N-acetylmuramoyl-L-alanyl-D-glutamyl-meso-2,6-diaminopimeloyl-D-alanyl-D-alanine + UMP | cytosol | 2.7.8.13 | mraY | -
UAGPT3: UDP-N-acetylglucosamine-N-acetylmuramyl-(pentapeptide)pyrophosphoryl-undecaprenol N-acetylglucosamine transferase | UDP-N-acetyl-D-glucosamine + Undecaprenyl-diphospho-N-acetylmuramoyl-L-alanyl-D-glutamyl-meso-2,6-diaminopimeloyl-D-alanyl-D-alanine -> H+ + Undecaprenyl-diphospho-N-acetylmuramoyl-(N-acetylglucosamine)-L-ala-D-glu-meso-2,6-diaminopimeloyl-D-ala-D-ala + UDP | cytosol | 2.4.1.227 | murG | -
G1PACT: Glucosamine-1-phosphate N-acetyltransferase | Acetyl-CoA + D-Glucosamine 1-phosphate <-> N-Acetyl-D-glucosamine 1-phosphate + CoA + H+ | cytosol | 2.3.1.4, 2.3.1.157 | glmU | -
UAGDP: UDP-N-acetylglucosamine diphosphorylase | N-Acetyl-D-glucosamine 1-phosphate + H+ + UTP <-> Diphosphate + UDP-N-acetyl-D-glucosamine | cytosol | 2.7.7.23 | glmU | -
UAG2E: UDP-N-acetylglucosamine 2-epimerase | UDP-N-acetyl-D-glucosamine <-> UDP-N-acetyl-D-mannosamine | cytosol | 5.1.3.14 | mnaA | -
UAGCVT: UDP-N-acetylglucosamine 1-carboxyvinyltransferase | Phosphoenolpyruvate + UDP-N-acetyl-D-glucosamine -> Phosphate + UDP-N-acetyl-3-O-(1-carboxyvinyl)-D-glucosamine | cytosol | 2.5.1.7 | murAA or murAB | -
UAPGR: UDP-N-acetylenolpyruvoylglucosamine reductase | H+ + NADPH + UDP-N-acetyl-3-O-(1-carboxyvinyl)-D-glucosamine -> NADP+ + UDP-N-acetylmuramate | cytosol | 1.3.1.98 | murB | -
UAMAS: UDP-N-acetylmuramoyl-L-alanine synthetase | L-Alanine + ATP + UDP-N-acetylmuramate -> ADP + H+ + Phosphate + UDP-N-acetylmuramoyl-L-alanine | cytosol | 6.3.2.8 | murC | -
UAMAGS: UDP-N-acetylmuramoyl-L-alanyl-D-glutamate synthetase | ATP + D-Glutamate + UDP-N-acetylmuramoyl-L-alanine -> ADP + H+ + Phosphate + UDP-N-acetylmuramoyl-L-alanyl-D-glutamate | cytosol | 6.3.2.9 | murD | -
UAAGDS: UDP-N-acetylmuramoyl-L-alanyl-D-glutamyl-meso-2,6-diaminopimelate synthetase | Meso-2,6-Diaminoheptanedioate + ATP + UDP-N-acetylmuramoyl-L-alanyl-D-glutamate -> ADP + H+ + Phosphate + UDP-N-acetylmuramoyl-L-alanyl-D-gamma-glutamyl-meso-2,6-diaminopimelate | cytosol | 6.3.2.13 | murE | -
GALUi: UTP-glucose-1-phosphate uridylyltransferase (irreversible) | D-Glucose 1-phosphate + H+ + UTP <-> Diphosphate + UDPglucose | cytosol | 2.7.7.9, 2.7.7.64 | gtaB | -
GLUR: Glutamate racemase | D-Glutamate <-> L-Glutamate | cytosol | 5.1.1.3 | murI or rcmE | -
GF6PTA: Glutamine-fructose-6-phosphate transaminase | D-Fructose 6-phosphate + L-Glutamine -> D-Glucosamine 6-phosphate + L-Glutamate | cytosol | 2.6.1.16 | glmS | -
PGAMT: Phosphoglucosamine mutase | D-Glucosamine 1-phosphate <-> D-Glucosamine 6-phosphate | cytosol | 5.4.2.10 | glmM | -
UDCPDP: Undecaprenyl-diphosphatase | H2O + Undecaprenyl diphosphate -> H+ + Phosphate + Undecaprenyl phosphate | cytosol | - | uppP | -

Genes: ddlA, glmU, gtaB, murI, rcmE, glmS, murE, mnaA, murG, murAA, murAB, murD, murC, murB, uppP, murF, mraY, glmM